Lactobacillus casei A2-362 (Tjmoutinho/Lactobacillus): Glycerolipid metabolism
Organism: Lacticaseibacillus casei
3 reactions and 6 genes.
The model file names no subsystems; reactions are grouped by the subsystem or pathway that their identifiers have in BiGG, VMH, KEGG or MetaCyc, so a group may be only a fragment of its pathway.

1. glycerol:NAD+ 2-oxidoreductase (rxn00762_c), EC 1.1.1.6
   NAD + Glycerol <=> NADH + H+ + Glycerone  (cytosol)
   Genes: (1051653_._4_._peg_._1543 or 1051653_._4_._peg_._899) or (1051653_._4_._peg_._1543 or 1051653_._4_._peg_._899)

2. ATP:glycerol 3-phosphotransferase (rxn00615_c), EC 2.7.1.30
   ATP + Glycerol <=> ADP + H+ + Glycerol-3-phosphate  (cytosol)
   Genes: 1051653_._4_._peg_._2349 or 1051653_._4_._peg_._67

3. Glycerol:NAD+ oxidoreductase (rxn00763_c), EC 1.1.1.-, 1.1.1.1, 1.1.1.21
   NAD + Glycerol <=> NADH + H+ + D-Glyceraldehyde  (cytosol)
   Genes: 1051653_._4_._peg_._180 or 1051653_._4_._peg_._2044